Path2Models BMID000000141811: Amino sugar and nucleotide sugar metabolism
Organism: Bacillus coagulans 36D1
33 reactions and 57 genes.
The model assigns no subsystems; reactions are grouped by the KEGG pathway of their KEGG reaction, so a group may be only a fragment of its pathway. Arrows are two-way because the pipeline did not curate directions.

reaction | equation | compartment | EC | gene rule | PMID
UDP-glucose 4-epimerase | UDP-D-glucose(2-) <-> UDP-alpha-D-galactose | intracellular | 5.1.3.2 | Bcoa_0544 or MetaCyc_GH5A_543_MONOMER | -
UDP-glucose:alpha-D-galactose-1-phosphate uridylyltransferase | alpha-D-galactose 1-phosphate(2-) + UDP-D-glucose(2-) <-> alpha-D-glucose 1-phosphate(2-) + UDP-alpha-D-galactose | intracellular | 2.7.7.12 | Bcoa_0543 or MetaCyc_GH5A_542_MONOMER | -
alpha-D-Glucose 1-phosphate 1,6-phosphomutase | alpha-D-glucose 6-phosphate(2-) <-> alpha-D-glucose 1-phosphate(2-) | intracellular | 5.4.2.10, 5.4.2.2, 5.4.2.5, 5.4.2.6, 5.4.2.8 | Bcoa_0672 or MetaCyc_GH5A_669_MONOMER | -
UTP:alpha-D-glucose-1-phosphate uridylyltransferase | H(+) + diphosphate(3-) + UDP-D-glucose(2-) <-> H(+) + UTP (3-) + alpha-D-glucose 1-phosphate(2-) | intracellular | 2.7.7.9 | Bcoa_0624 or Bcoa_0881 or MetaCyc_GH5A_621_MONOMER or MetaCyc_GH5A_877_MONOMER | -
ATP:alpha-D-glucose-1-phosphate adenylyltransferase | H(+) + ATP + alpha-D-glucose 1-phosphate(2-) <-> diphosphate(3-) + ADP-D-glucose | intracellular | 2.7.7.27 | Bcoa_3085 or Bcoa_3086 or MetaCyc_GH5A_3050_MONOMER | -
UTP:N-acetyl-alpha-D-glucosamine-1-phosphate uridylyltransferase | H(+) + diphosphate(3-) + UDP-N-acetyl-alpha-D-glucosamine(2-) <-> H(+) + UTP (3-) + N-acetyl-alpha-D-glucosamine 1-phosphate(2-) | intracellular | 2.7.7.23 | Bcoa_1247 or MetaCyc_GH5A_1234_MONOMER | -
Acetyl-CoA:D-glucosamine-1-phosphate N-acetyltransferase | H(+) + CoA + N-acetyl-alpha-D-glucosamine 1-phosphate(2-) <-> acetyl-CoA(4-) + alpha-D-glucosamine 1-phosphate(1-) | intracellular | 2.3.1.157 | Bcoa_1247 or MetaCyc_GH5A_1234_MONOMER | -
acetyl-CoA:D-glucosamine-6-phosphate N-acetyltransferase | H(+) + CoA + N-acetyl-D-glucosamine 6-phosphate <-> acetyl-CoA(4-) + 2-ammonio-2-deoxy-D-glucopyranose 6-phosphate(1-) | intracellular | 2.3.1.4 | Bcoa_0532 | -
L-glutamine:D-fructose-6-phosphate isomerase (deaminating) | L-glutamine zwitterion + beta-D-fructofuranose 6-phosphate(2-) <-> 2-ammonio-2-deoxy-D-glucopyranose 6-phosphate(1-) + L-glutamate | intracellular | 2.6.1.16 | Bcoa_0985 or Bcoa_1102 or Bcoa_0531 or Bcoa_1096 or MetaCyc_GH5A_981_MONOMER or MetaCyc_GH5A_1097_MONOMER | -
D-glucosamine-6-phosphate aminohydrolase (ketol isomerizing) | H2O + 2-ammonio-2-deoxy-D-glucopyranose 6-phosphate(1-) <-> NH4(+) + beta-D-fructofuranose 6-phosphate(2-) | intracellular | 3.5.99.6 | Bcoa_0531 or Bcoa_1096 or Bcoa_0985 or Bcoa_1102 or MetaCyc_GH5A_530_MONOMER | -
alpha-D-Glucose 6-phosphate ketol-isomerase | beta-D-fructofuranose 6-phosphate(2-) <-> alpha-D-glucose 6-phosphate(2-) | intracellular | 5.3.1.9 | Bcoa_2331 | -
Protein-N(pai)-phosphohistidine:sugar N(pai)-phosphotransferase | 2 H(+) + alpha-D-glucose 6-phosphate(2-) + Protein histidine <-> D-glucopyranose + Protein N(pi)-phospho-L-histidine | intracellular | 2.7.1.69 | Bcoa_1052 or Bcoa_1807 or Bcoa_1809 | -
Protein-N(pai)-phosphohistidine:sugar N(pai)-phosphotransferase | 2 H(+) + D-mannopyranose 6-phosphate(2-) + Protein histidine <-> D-mannopyranose + Protein N(pi)-phospho-L-histidine | intracellular | 2.7.1.69 | Bcoa_0642 or Bcoa_0643 or Bcoa_0644 or Bcoa_0645 or Bcoa_0824 or Bcoa_0825 or Bcoa_0827 or Bcoa_1652 or Bcoa_1653 or Bcoa_1654 or Bcoa_1655 | -
Protein-N(pai)-phosphohistidine:sugar N(pai)-phosphotransferase | 2 H(+) + N-acetyl-beta-muramate 6-phosphate + Protein histidine <-> N-acetylmuramate + Protein N(pi)-phospho-L-histidine | intracellular | 2.7.1.69 | Bcoa_1052 or Bcoa_1809 | -
ATP:D-mannose 6-phosphotransferase | H(+) + D-mannopyranose 6-phosphate(2-) + ADP <-> D-mannopyranose + ATP | intracellular | 2.7.1.1, 2.7.1.7 | Bcoa_0642 or Bcoa_0643 or Bcoa_0644 or Bcoa_0645 or Bcoa_0824 or Bcoa_0825 or Bcoa_0827 or Bcoa_1652 or Bcoa_1653 or Bcoa_1654 or Bcoa_1655 | -
ATP:alpha-D-glucose 6-phosphotransferase | H(+) + alpha-D-glucose 6-phosphate(2-) + ADP <-> ATP + alpha-D-glucose | intracellular | 2.7.1.1, 2.7.1.2 | Bcoa_2809 | -
Polyphosphate:D-glucose 6-phosphotransferase | an oligophosphate + alpha-D-glucose <-> an oligophosphate + alpha-D-glucose 6-phosphate(2-) | intracellular | 2.7.1.63 | Bcoa_2809 | -
ATP:D-fructose 6-phosphotransferase | H(+) + ADP + beta-D-fructofuranose 6-phosphate(2-) <-> beta-D-fructofuranose + ATP | intracellular | 2.7.1.1, 2.7.1.4 | Bcoa_0306 or MetaCyc_GH5A_305_MONOMER | -
D-mannose-6-phosphate aldose-ketose-isomerase | beta-D-fructofuranose 6-phosphate(2-) <-> D-mannopyranose 6-phosphate(2-) | intracellular | 5.3.1.8 | Bcoa_0535 or MetaCyc_GH5A_534_MONOMER | -
D-mannose 6-phosphate 1,6-phosphomutase | alpha-D-mannose 1-phosphate(2-) <-> D-mannopyranose 6-phosphate(2-) | intracellular | 5.4.2.8 | MetaCyc_GH5A_1098_MONOMER | -
N-Acetyl-D-glucosamine-6-phosphate amidohydrolase | H2O + N-acetyl-D-glucosamine 6-phosphate <-> acetate + 2-ammonio-2-deoxy-D-glucopyranose 6-phosphate(1-) | intracellular | 3.5.1.25 | Bcoa_0532 or MetaCyc_GH5A_531_MONOMER | -
D-Glucosamine 1-phosphate 1,6-phosphomutase | alpha-D-glucosamine 1-phosphate(1-) <-> 2-ammonio-2-deoxy-D-glucopyranose 6-phosphate(1-) | intracellular | 5.4.2.10, 5.4.2.2 | Bcoa_1103 or MetaCyc_GH5A_1098_MONOMER | -
UTP:alpha-D-galactose-1-phosphate uridylyltransferase | H(+) + diphosphate(3-) + UDP-alpha-D-galactose <-> H(+) + UTP (3-) + alpha-D-galactose 1-phosphate(2-) | intracellular | 2.7.7.10 | Bcoa_0543 or MetaCyc_GH5A_542_MONOMER | -
ATP:D-galactose 1-phosphotransferase | H(+) + alpha-D-galactose 1-phosphate(2-) + ADP <-> ATP + D-galactopyranose | intracellular | 2.7.1.6 | Bcoa_0545 | -
GTP:alpha-D-mannose-1-phosphate guanylyltransferase | H(+) + GTP + alpha-D-mannose 1-phosphate(2-) <-> diphosphate(3-) + GDP-alpha-D-mannose | intracellular | 2.7.7.13 | - | -
Phosphoenolpyruvate:UDP-N-acetyl-D-glucosamine 1-carboxyvinyl-transferase | UDP-N-acetyl-alpha-D-glucosamine(2-) + phosphoenolpyruvate <-> UDP-N-acetyl-3-O-(1-carboxylatovinyl)-alpha-D-glucosamine + phosphate | intracellular | 2.5.1.7 | Bcoa_1436 or Bcoa_1465 or MetaCyc_GH5A_1421_MONOMER or MetaCyc_GH5A_1450_MONOMER | -
UDP-N-acetylmuramate:NADP+ oxidoreductase | H(+) + NADH(2-) + UDP-N-acetyl-3-O-(1-carboxylatovinyl)-alpha-D-glucosamine <-> UDP-N-acetyl-alpha-D-muramate + NAD(+) | intracellular | 1.1.1.158 | Bcoa_3070 | -
UDP-glucose:NAD+ 6-oxidoreductase | H2O + UDP-D-glucose(2-) + 2 NAD(+) <-> 3 H(+) + 2 NADH(2-) + UDP-alpha-D-glucuronate(3-) | intracellular | 1.1.1.22 | Bcoa_0872 | -
UDP-N-acetylmuramate:NADP+ oxidoreductase | H(+) + UDP-N-acetyl-3-O-(1-carboxylatovinyl)-alpha-D-glucosamine + NADPH <-> NADP(+) + UDP-N-acetyl-alpha-D-muramate | intracellular | 1.1.1.158 | Bcoa_3070 or MetaCyc_GH5A_3035_MONOMER | -
N-Acetyl-D-glucosamine 6-phosphate 2-epimerase | N-acetyl-D-glucosamine 6-phosphate <-> N-acetyl-D-mannosamine-6-phosphate | intracellular | 5.1.3.9 | Bcoa_1924 | -
N-acetylmuramate 6-phosphate hydro-lyase (N-acetyl-D-glucosamine 6-phosphate forming) | (R)-lactate + N-acetyl-D-glucosamine 6-phosphate <-> N-acetyl-beta-muramate 6-phosphate + H2O | intracellular | 4.2.1.126 | Bcoa_2117 | -
chitobiose N-acetylglucosaminohydrolase | N,N'-diacetylchitobiose + H2O <-> 2 N-acetyl-D-glucosamine | intracellular | 3.2.1.52 | Bcoa_1731 | -
UDP-N-acetyl-D-glucosamine 2-epimerase | UDP-N-acetyl-alpha-D-glucosamine(2-) <-> UDP-N-acetyl-alpha-D-mannosamine | intracellular | 5.1.3.14 | - | -

Genes: Bcoa_1052, Bcoa_1807, Bcoa_1809, Bcoa_2331, Bcoa_0672, MetaCyc_GH5A_669_MONOMER, Bcoa_2809, Bcoa_0624, Bcoa_0881, MetaCyc_GH5A_621_MONOMER, MetaCyc_GH5A_877_MONOMER, Bcoa_0872, Bcoa_0642, Bcoa_0643, Bcoa_0644, Bcoa_0645, Bcoa_0824, Bcoa_0825, Bcoa_0827, Bcoa_1652, Bcoa_1653, Bcoa_1654, Bcoa_1655, Bcoa_0306, MetaCyc_GH5A_305_MONOMER, Bcoa_0535, MetaCyc_GH5A_534_MONOMER, Bcoa_0544, MetaCyc_GH5A_543_MONOMER, Bcoa_0543, MetaCyc_GH5A_542_MONOMER, Bcoa_0545, Bcoa_0985, Bcoa_1102, Bcoa_0531, Bcoa_1096, MetaCyc_GH5A_981_MONOMER, MetaCyc_GH5A_1097_MONOMER, Bcoa_3085, Bcoa_3086, MetaCyc_GH5A_3050_MONOMER, Bcoa_1247, MetaCyc_GH5A_1234_MONOMER, MetaCyc_GH5A_530_MONOMER, Bcoa_0532, MetaCyc_GH5A_531_MONOMER, Bcoa_1103, MetaCyc_GH5A_1098_MONOMER, Bcoa_1436, Bcoa_1465, MetaCyc_GH5A_1421_MONOMER, MetaCyc_GH5A_1450_MONOMER, Bcoa_3070, MetaCyc_GH5A_3035_MONOMER, Bcoa_1924, Bcoa_2117, Bcoa_1731